One subsystem of AGORA 1.03 Bacillus pseudofirmus OF4, a genome-scale metabolic model of Bacillus pseudofirmus OF4: 166 reactions and 21 genes.

reaction | equation | compartment | EC | gene rule | PMID
14-methyl-hexa-decanoyl-ACP[acyl-carrier-protein] transferase | 14-methyl-hexa-decanoyl-ACP + CoA ⇌ acyl carrier protein + fa12coa,Anteiso-C17:0 CoA Anteisoheptadecanoyl-CoA | cytosol | - | g.1270.peg.3669 | -
2-methylbutanoyl-CoA[acyl-carrier-protein] transferase | 2-methylbutanoyl-CoA(4-) + acyl carrier protein ⇌ 2-methylbutanoyl-ACP,2-methylbutyryl-ACP + CoA | cytosol | - | g.1270.peg.3669 | -
12-methyl-tetra-decanoyl-ACP[acyl-carrier-protein] transferase | 12-methyl-tetra-decanoyl-ACP + CoA ⇌ acyl carrier protein + fa4coa,Anteiso-C15:0 CoA Anteisopentadecanoyl-CoA | cytosol | - | g.1270.peg.3669 | -
2-methylpropionyl-CoA[acyl-carrier-protein] transferase | acyl carrier protein + isobutyryl-CoA(4-) ⇌ 2-methylpropionyl-ACP,isobutyryl-ACP + CoA | cytosol | - | g.1270.peg.3669 | -
14-methyl-pentadecanoyl-ACP[acyl-carrier-protein] transferase | 14-methyl-pentadecanoyl-ACP + CoA ⇌ acyl carrier protein + fa6coa,Iso-C16:0 CoA Isohexadecanoyl-CoA | cytosol | - | g.1270.peg.3669 | -
15-methyl-hexa-decanoyl-ACP[acyl-carrier-protein] transferase | 15-methyl-hexa-decanoyl-ACP + CoA ⇌ acyl carrier protein + fa11coa, Iso-C17:0 CoA Isoheptadecanoyl-CoA | cytosol | - | g.1270.peg.3669 | -
13-methyl-tetra-decanoyl-ACP[acyl-carrier-protein] transferase | 13-methyl-tetra-decanoyl-ACP + CoA ⇌ acyl carrier protein + fa3coa,Iso-C15:0 CoA Isopentadecanoyl-CoA | cytosol | - | g.1270.peg.3669 | -
12-methyl-tridecanoyl-ACP[acyl-carrier-protein] transferase | 12-methyl-tridecanoyl-ACP + CoA ⇌ acyl carrier protein + fa1coa,Iso-C14:0 CoA Isotetradecanoyl-CoA | cytosol | - | g.1270.peg.3669 | -
3-methylbutanoyl-CoA[acyl-carrier-protein] transferase | acyl carrier protein + Isovaleryl-CoA ⇌ 3-methylbutanoyl-ACP,isovaleryl-ACP + CoA | cytosol | - | g.1270.peg.3669 | -
hexadecanoyl-ACP[acyl-carrier-protein] transferase | CoA + Palmitoyl-ACP (n-C16:0ACP) ⇌ acyl carrier protein + Palmitoyl-CoA (n-C16:0CoA) | cytosol | - | g.1270.peg.3669 | -
stearyl-ACP[acyl-carrier-protein] transferase | CoA + Octadecanoyl-ACP (n-C18:0ACP) ⇌ acyl carrier protein + Stearoyl-CoA (n-C18:0CoA) | cytosol | - | g.1270.peg.3669 | -
tetradecanoyl-ACP[acyl-carrier-protein] transferase | CoA + Myristoyl-ACP (n-C14:0ACP) ⇌ acyl carrier protein + Tetradecanoyl-CoA (n-C14:0CoA) | cytosol | - | g.1270.peg.3669 | -
myristoyl-1-acylglycerol-3-phosphate O-acyltransferase | 1-tetradecanoyl-sn-glycerol 3-phosphate + Tetradecanoyl-CoA (n-C14:0CoA) → CoA + 1,2-ditetradecanoyl-sn-glycerol 3-phosphate | cytosol | - | g.1270.peg.2816 | -
CDP-diacylglycerol synthetase (n-C14:0) | CTP + H+ + 1,2-ditetradecanoyl-sn-glycerol 3-phosphate → CDP-1,2-ditetradecanoylglycerol + Diphosphate | cytosol | 2.7.7.41 | g.1270.peg.3914 | -
Phosphatidylglycerol synthase (n-C14:0) | CDP-1,2-ditetradecanoylglycerol + Glycerol 3-phosphate → CMP + H+ + Phosphatidylglycerophosphate (ditetradecanoyl, n-C14:0) | cytosol | - | g.1270.peg.3781 | -
Phosphatidylserine syntase (n-C14:0) | CDP-1,2-ditetradecanoylglycerol + L-serine → CMP + H+ + phosphatidylserine (ditetradecanoyl, n-C14:0) | cytosol | - | g.1270.peg.1658 | -
Phosphatidylserine decarboxylase (n-C14:0) | H+ + phosphatidylserine (ditetradecanoyl, n-C14:0) → CO2 + phosphatidylethanolamine (ditetradecanoyl, n-C14:0) | cytosol | - | g.1270.peg.1452 | -
stearoyl-1-acylglycerol-3-phosphate O-acyltransferase | 1-octadecanoyl-sn-glycerol 3-phosphate + Stearoyl-CoA (n-C18:0CoA) → CoA + 1,2-dioctadecanoyl-sn-glycerol 3-phosphate | cytosol | - | g.1270.peg.2816 | -
CDP-diacylglycerol synthetase (n-C18:0) | CTP + H+ + 1,2-dioctadecanoyl-sn-glycerol 3-phosphate → CDP-1,2-dioctadecanoylglycerol + Diphosphate | cytosol | 2.7.7.41 | g.1270.peg.3914 | -
Phosphatidylglycerol synthase (n-C18:0) | CDP-1,2-dioctadecanoylglycerol + Glycerol 3-phosphate → CMP + H+ + Phosphatidylglycerophosphate (dioctadecanoyl, n-C18:0) | cytosol | 2.7.8.5 | g.1270.peg.3781 | -
phosphatidylglycerol phosphate phosphatase (n-C18:0) | H2O + Phosphatidylglycerophosphate (dioctadecanoyl, n-C18:0) → Phosphatidylglycerol (dioctadecanoyl, n-C18:0) + phosphate | cytosol | 3.1.3.27 | unknown gene | -
stearoyl-cardiolipin synthase | 2 Phosphatidylglycerol (dioctadecanoyl, n-C18:0) ⇌ cardiolipin (tetraoctadecanoyl, n-C18:0) + Glycerol | cytosol | - | g.1270.peg.89 or g.1270.peg.2494 | -
myristoyl-cardiolipin synthase | 2 Phosphatidylglycerol (ditetradecanoyl, n-C14:0) ⇌ cardiolipin (tetratetradecanoyl, n-C14:0) + Glycerol | cytosol | - | g.1270.peg.2494 or g.1270.peg.89 | -
palmitoyl-cardiolipin synthase | 2 Phosphatidylglycerol (dihexadecanoyl, n-C16:0) ⇌ cardiolipin (tetrahexadecanoyl, n-C16:0) + Glycerol | cytosol | - | g.1270.peg.2494 or g.1270.peg.89 | -
anteisopentadecanoyl-cardiolipin synthase | 2 Phosphatidylglycerol (12-methyl-tetradecanoyl, anteiso-C15) ⇌ cardiolipin (12-methyl-tetradecanoyl, anteiso-C15) + Glycerol | cytosol | - | g.1270.peg.89 or g.1270.peg.2494 | -
anteisoheptadecanoyl-cardiolipin synthase | 2 Phosphatidylglycerol (14-methyl-hexadecanoyl, anteiso-C17) ⇌ cardiolipin (14-methyl-hexadecanoyl, anteiso-C17) + Glycerol | cytosol | - | g.1270.peg.89 or g.1270.peg.2494 | -
isotetradecanoyl-cardiolipin synthase | 2 Phosphatidylglycerol (12-methyltridecanoyl, iso-C14) ⇌ cardiolipin (12-methyl-tridecanoyl, iso-C14) + Glycerol | cytosol | - | g.1270.peg.89 or g.1270.peg.2494 | -
isopentadecanoyl-cardiolipin synthase | 2 Phosphatidylglycerol (13-methyltetradecanoyl, iso-C15) ⇌ cardiolipin (13-methyl-tetradecanoyl, iso-C15) + Glycerol | cytosol | - | g.1270.peg.2494 or g.1270.peg.89 | -
isohexadecanoyl-cardiolipin synthase | 2 Phosphatidylglycerol (14-methylpentadecanoyl, iso-C16) ⇌ cardiolipin (14-methyl-pentadecanoyl, iso-C16) + Glycerol | cytosol | - | g.1270.peg.89 or g.1270.peg.2494 | -
isoheptadecanoyl-cardiolipin synthase | 2 Phosphatidylglycerol (15-methyl-hexadecanoyl, iso-C17) ⇌ cardiolipin (15-methyl-hexadecanoyl, iso-C17) + Glycerol | cytosol | - | g.1270.peg.89 or g.1270.peg.2494 | -
Glycerol Kinase | ATP + Glycerol → ADP + Glycerol 3-phosphate + H+ | cytosol | 2.7.1.30 | g.1270.peg.1227 | -
glycerol-3-phosphate acyltransferase (C12:0) | Dodecanoyl-ACP (n-C12:0ACP) + Glycerol 3-phosphate → 1-acyl-sn-glycerol 3-phosphate(2-) + acyl carrier protein | cytosol | 2.3.1.15 | g.1270.peg.2090 and g.1270.peg.3554 | -
1-tetradecanoyl-sn-glycerol 3-phosphate O-acyltransferase (n-C12:0) | 1-acyl-sn-glycerol 3-phosphate(2-) + Dodecanoyl-ACP (n-C12:0ACP) → acyl carrier protein + 1,2-didodecanoyl-sn-glycerol 3-phosphate | cytosol | 2.3.1.51 | g.1270.peg.2816 | -
CDP-diacylglycerol synthetase (n-C12:0) | CTP + H+ + 1,2-didodecanoyl-sn-glycerol 3-phosphate → CDP-1,2-didodecanoylglycerol + Diphosphate | cytosol | 2.7.7.41 | g.1270.peg.3914 | -
Phosphatidylglycerol synthase (n-C12:0) | CDP-1,2-didodecanoylglycerol + Glycerol 3-phosphate → CMP + H+ + Phosphatidylglycerophosphate (didodecanoyl, n-C12:0) | cytosol | 2.7.8.5 | g.1270.peg.3781 | -
Phosphatidylserine syntase (n-C12:0) | CDP-1,2-didodecanoylglycerol + L-serine → CMP + H+ + phosphatidylserine (didodecanoyl, n-C12:0) | cytosol | 2.7.8.8 | g.1270.peg.1658 | -
Phosphatidylserine decarboxylase (n-C12:0) | H+ + phosphatidylserine (didodecanoyl, n-C12:0) → CO2 + phosphatidylethanolamine (didodecanoyl, n-C12:0) | cytosol | 4.1.1.65 | g.1270.peg.1452 | -
Lysophospholipase L1 (2-acylglycerophosphotidate, n-C12:0) | 1-acyl-sn-glycerol 3-phosphate(2-) + H2O → laurate + Glycerol 3-phosphate + H+ | cytosol | - | g.1270.peg.1351 or g.1270.peg.4178 | -
glycerol-3-phosphate acyltransferase (C14:0) | Glycerol 3-phosphate + Myristoyl-ACP (n-C14:0ACP) → 1-tetradecanoyl-sn-glycerol 3-phosphate + acyl carrier protein | cytosol | 2.3.1.15 | g.1270.peg.2090 and g.1270.peg.3554 | -
1-tetradecanoyl-sn-glycerol 3-phosphate O-acyltransferase (n-C14:0) | 1-tetradecanoyl-sn-glycerol 3-phosphate + Myristoyl-ACP (n-C14:0ACP) → acyl carrier protein + 1,2-ditetradecanoyl-sn-glycerol 3-phosphate | cytosol | 2.3.1.51 | g.1270.peg.2816 | -
Lysophospholipase L1 (2-acylglycerophosphotidate, n-C14:0) | 1-tetradecanoyl-sn-glycerol 3-phosphate + H2O → Glycerol 3-phosphate + H+ + tetradecanoate (n-C14:0) | cytosol | - | g.1270.peg.1351 or g.1270.peg.4178 | -
glycerol-3-phosphate acyltransferase (C14:1) | Glycerol 3-phosphate + cis-tetradec-7-enoyl-[acyl-carrier protein] (n-C14:1) → 1-tetradec-7-enoyl-sn-glycerol 3-phosphate + acyl carrier protein | cytosol | 2.3.1.15 | g.1270.peg.2090 and g.1270.peg.3554 | -
1-tetradec-7-enoyl-sn-glycerol 3-phosphate O-acyltransferase (n-C14:1) | 1-tetradec-7-enoyl-sn-glycerol 3-phosphate + cis-tetradec-7-enoyl-[acyl-carrier protein] (n-C14:1) → acyl carrier protein + 1,2-ditetradec-7-enoyl-sn-glycerol 3-phosphate | cytosol | 2.3.1.51 | g.1270.peg.2816 | -
CDP-diacylglycerol synthetase (n-C14:1) | CTP + H+ + 1,2-ditetradec-7-enoyl-sn-glycerol 3-phosphate → CDP-1,2-ditetradec-7-enoylglycerol + Diphosphate | cytosol | 2.7.7.41 | g.1270.peg.3914 | -
Phosphatidylglycerol synthase (n-C14:1) | CDP-1,2-ditetradec-7-enoylglycerol + Glycerol 3-phosphate → CMP + H+ + Phosphatidylglycerophosphate (ditetradec-7-enoyl, n-C14:1) | cytosol | - | g.1270.peg.3781 | -
Phosphatidylserine syntase (n-C14:1) | CDP-1,2-ditetradec-7-enoylglycerol + L-serine → CMP + H+ + phosphatidylserine (ditetradec-7-enoyl, n-C14:1) | cytosol | - | g.1270.peg.1658 | -
Phosphatidylserine decarboxylase (n-C14:1) | H+ + phosphatidylserine (ditetradec-7-enoyl, n-C14:1) → CO2 + phosphatidylethanolamine (ditetradec-7-enoyl, n-C14:1) | cytosol | - | g.1270.peg.1452 | -
Lysophospholipase L1 (2-acylglycerophosphotidate, n-C14:1) | 1-tetradec-7-enoyl-sn-glycerol 3-phosphate + H2O → Glycerol 3-phosphate + H+ + tetradecenoate (n-C14:1) | cytosol | - | g.1270.peg.1351 or g.1270.peg.4178 | -
glycerol-3-phosphate acyltransferase (C16:0) | Glycerol 3-phosphate + Palmitoyl-ACP (n-C16:0ACP) → 1-hexadecanoyl-sn-glycerol 3-phosphate + acyl carrier protein | cytosol | 2.3.1.15 | g.1270.peg.3554 and g.1270.peg.2090 | -
palmitoyl-1-acylglycerol-3-phosphate O-acyltransferase | 1-hexadecanoyl-sn-glycerol 3-phosphate + Palmitoyl-CoA (n-C16:0CoA) → CoA + 1,2-dihexadecanoyl-sn-glycerol 3-phosphate | cytosol | - | g.1270.peg.2816 | -
CDP-diacylglycerol synthetase (n-C16:0) | CTP + H+ + 1,2-dihexadecanoyl-sn-glycerol 3-phosphate → CDP-1,2-dihexadecanoylglycerol + Diphosphate | cytosol | 2.7.7.41 | g.1270.peg.3914 | -
Phosphatidylglycerol synthase (n-C16:0) | CDP-1,2-dihexadecanoylglycerol + Glycerol 3-phosphate → CMP + H+ + Phosphatidylglycerophosphate (dihexadecanoyl, n-C16:0) | cytosol | 2.7.8.5 | g.1270.peg.3781 | -
Phosphatidylserine syntase (n-C16:0) | CDP-1,2-dihexadecanoylglycerol + L-serine → CMP + H+ + phosphatidylserine (dihexadecanoyl, n-C16:0) | cytosol | 2.7.8.8 | g.1270.peg.1658 | -
Phosphatidylserine decarboxylase (n-C16:0) | H+ + phosphatidylserine (dihexadecanoyl, n-C16:0) → CO2 + phosphatidylethanolamine (dihexadecanoyl, n-C16:0) | cytosol | 4.1.1.65 | g.1270.peg.1452 | -
1-hexadecanoyl-sn-glycerol 3-phosphate O-acyltransferase (n-C16:0) | 1-hexadecanoyl-sn-glycerol 3-phosphate + Palmitoyl-ACP (n-C16:0ACP) → acyl carrier protein + 1,2-dihexadecanoyl-sn-glycerol 3-phosphate | cytosol | 2.3.1.51 | g.1270.peg.2816 | -
Lysophospholipase L1 (2-acylglycerophosphotidate, n-C16:0) | 1-hexadecanoyl-sn-glycerol 3-phosphate + H2O → Glycerol 3-phosphate + H+ + Hexadecanoate (n-C16:0) | cytosol | - | g.1270.peg.4178 or g.1270.peg.1351 | -
glycerol-3-phosphate acyltransferase (C16:1) | Glycerol 3-phosphate + cis-hexadec-9-enoyl-[acyl-carrier protein] (n-C16:1) → 1-hexadec-9-enoyl-sn-glycerol 3-phosphate + acyl carrier protein | cytosol | 2.3.1.15 | g.1270.peg.3554 and g.1270.peg.2090 | -
1-hexadec-7-enoyl-sn-glycerol 3-phosphate O-acyltransferase (n-C16:1) | 1-hexadec-9-enoyl-sn-glycerol 3-phosphate + cis-hexadec-9-enoyl-[acyl-carrier protein] (n-C16:1) → acyl carrier protein + 1,2-dihexadec-9-enoyl-sn-glycerol 3-phosphate | cytosol | 2.3.1.51 | g.1270.peg.2816 | -
CDP-diacylglycerol synthetase (n-C16:1) | CTP + H+ + 1,2-dihexadec-9-enoyl-sn-glycerol 3-phosphate → CDP-1,2-dihexadec-9-enoylglycerol + Diphosphate | cytosol | 2.7.7.41 | g.1270.peg.3914 | -
Phosphatidylglycerol synthase (n-C16:1) | CDP-1,2-dihexadec-9-enoylglycerol + Glycerol 3-phosphate → CMP + H+ + Phosphatidylglycerophosphate (dihexadec-9-enoyl, n-C16:1) | cytosol | 2.7.8.5 | g.1270.peg.3781 | -
Phosphatidylserine syntase (n-C16:1) | CDP-1,2-dihexadec-9-enoylglycerol + L-serine → CMP + H+ + phosphatidylserine (dihexadec-9-enoyl, n-C16:1) | cytosol | 2.7.8.8 | g.1270.peg.1658 | -
Phosphatidylserine decarboxylase (n-C16:1) | H+ + phosphatidylserine (dihexadec-9-enoyl, n-C16:1) → CO2 + phosphatidylethanolamine (dihexadec-9enoyl, n-C16:1) | cytosol | 4.1.1.65 | g.1270.peg.1452 | -
Lysophospholipase L1 (2-acylglycerophosphotidate, n-C16:1) | 1-hexadec-9-enoyl-sn-glycerol 3-phosphate + H2O → Glycerol 3-phosphate + H+ + Hexadecenoate (n-C16:1) | cytosol | - | g.1270.peg.4178 or g.1270.peg.1351 | -
glycerol-3-phosphate acyltransferase (C18:0) | Glycerol 3-phosphate + Octadecanoyl-ACP (n-C18:0ACP) → 1-octadecanoyl-sn-glycerol 3-phosphate + acyl carrier protein | cytosol | 2.3.1.15 | g.1270.peg.2090 and g.1270.peg.3554 | -
1-octadecanoyl-sn-glycerol 3-phosphate O-acyltransferase (n-C18:0) | 1-octadecanoyl-sn-glycerol 3-phosphate + Octadecanoyl-ACP (n-C18:0ACP) → acyl carrier protein + 1,2-dioctadecanoyl-sn-glycerol 3-phosphate | cytosol | 2.3.1.51 | g.1270.peg.2816 | -
Lysophospholipase L1 (2-acylglycerophosphotidate, n-C18:0) | 1-octadecanoyl-sn-glycerol 3-phosphate + H2O → Glycerol 3-phosphate + H+ + octadecanoate (n-C18:0) | cytosol | - | g.1270.peg.4178 or g.1270.peg.1351 | -
glycerol-3-phosphate acyltransferase (C18:1) | Glycerol 3-phosphate + cis-octadec-11-enoyl-[acyl-carrier protein] (n-C18:1) → 1-octadec-11-enoyl-sn-glycerol 3-phosphate + acyl carrier protein | cytosol | 2.3.1.15 | g.1270.peg.3554 and g.1270.peg.2090 | -
1-octadec-7-enoyl-sn-glycerol 3-phosphate O-acyltransferase (n-C18:1) | 1-octadec-11-enoyl-sn-glycerol 3-phosphate + cis-octadec-11-enoyl-[acyl-carrier protein] (n-C18:1) → acyl carrier protein + 1,2-dioctadec-11-enoyl-sn-glycerol 3-phosphate | cytosol | 2.3.1.51 | g.1270.peg.2816 | -
CDP-diacylglycerol synthetase (n-C18:1) | CTP + H+ + 1,2-dioctadec-11-enoyl-sn-glycerol 3-phosphate → CDP-1,2-dioctadec-11-enoylglycerol + Diphosphate | cytosol | 2.7.7.41 | g.1270.peg.3914 | -
Phosphatidylglycerol synthase (n-C18:1) | CDP-1,2-dioctadec-11-enoylglycerol + Glycerol 3-phosphate → CMP + H+ + Phosphatidylglycerophosphate (dioctadec-11-enoyl, n-C18:1) | cytosol | 2.7.8.5 | g.1270.peg.3781 | -
Phosphatidylserine syntase (n-C18:1) | CDP-1,2-dioctadec-11-enoylglycerol + L-serine → CMP + H+ + phosphatidylserine (dioctadec-11-enoyl, n-C18:1) | cytosol | 2.7.8.8 | g.1270.peg.1658 | -
Phosphatidylserine decarboxylase (n-C18:1) | H+ + phosphatidylserine (dioctadec-11-enoyl, n-C18:1) → CO2 + phosphatidylethanolamine (dioctadec-11-enoyl, n-C18:1) | cytosol | 4.1.1.65 | g.1270.peg.1452 | -
Lysophospholipase L1 (2-acylglycerophosphotidate, n-C18:1) | 1-octadec-11-enoyl-sn-glycerol 3-phosphate + H2O → Glycerol 3-phosphate + H+ + octadecenoate (n-C18:1) | cytosol | - | g.1270.peg.1351 or g.1270.peg.4178 | -
anteisopentadecanoyl-glycerol-3-phosphate O-acyltransferase | fa4coa,Anteiso-C15:0 CoA Anteisopentadecanoyl-CoA + Glycerol 3-phosphate + H+ → 1-anteisopentadecanoyl-sn-glycerol 3-phosphate (12-methyl-tetradecanoyl, anteiso-C15) + CoA | cytosol | - | g.1270.peg.2090 and g.1270.peg.3554 | -
anteisopentadecanoyl-1-acylglycerol-3-phosphate O-acyltransferase | 1-anteisopentadecanoyl-sn-glycerol 3-phosphate (12-methyl-tetradecanoyl, anteiso-C15) + fa4coa,Anteiso-C15:0 CoA Anteisopentadecanoyl-CoA → CoA + H+ + 1,2-dianteisopentadecanoyl-sn-glycerol 3-phosphate (12-methyl-tetradecanoyl, anteiso-C15) | cytosol | - | g.1270.peg.2816 | -
anteisopentadecanoyl-phosphatidate cytidylyltransferase | CTP + H+ + 1,2-dianteisopentadecanoyl-sn-glycerol 3-phosphate (12-methyl-tetradecanoyl, anteiso-C15) → CDP-1,2-dianteisopentadecanoylglycerol (12-methyl-tetradecanoyl, anteiso-C15) + Diphosphate | cytosol | - | g.1270.peg.3914 | -
anteisopentadecanoyl-CDPdiacylglycerolsn-glycerol-3-phosphate 3-phosphatidyltransferase | CDP-1,2-dianteisopentadecanoylglycerol (12-methyl-tetradecanoyl, anteiso-C15) + Glycerol 3-phosphate → CMP + H+ + Phosphatidylglycerophosphate (12-methyl-tetradecanoyl, anteiso-C15) | cytosol | - | g.1270.peg.3781 | -
anteisopentadecanoyl-CDPdiacylglycerol-serine O-phosphatidyltransferase | CDP-1,2-dianteisopentadecanoylglycerol (12-methyl-tetradecanoyl, anteiso-C15) + L-serine → CMP + H+ + Phosphatidylserine (12-methyl-tetradecanoyl, anteiso-C15) | cytosol | - | g.1270.peg.1658 | -
anteisopentadecanoyl-phosphatidylserine decarboxylase | H+ + Phosphatidylserine (12-methyl-tetradecanoyl, anteiso-C15) → CO2 + Phosphatidylethanolamine (12-methyl-tetradecanoyl, anteiso-C15) | cytosol | - | g.1270.peg.1452 | -
anteisoheptadecanoyl-glycerol-3-phosphate O-acyltransferase | fa12coa,Anteiso-C17:0 CoA Anteisoheptadecanoyl-CoA + Glycerol 3-phosphate → 1-anteisoheptadecanoyl-sn-glycerol 3-phosphate (14-methyl-hexadecanoyl, anteiso-C17) + CoA | cytosol | - | g.1270.peg.2090 and g.1270.peg.3554 | -
anteisoheptadecanoyl-1-acylglycerol-3-phosphate O-acyltransferase | 1-anteisoheptadecanoyl-sn-glycerol 3-phosphate (14-methyl-hexadecanoyl, anteiso-C17) + fa12coa,Anteiso-C17:0 CoA Anteisoheptadecanoyl-CoA → CoA + 1,2-dianteisoheptadecanoyl-sn-glycerol 3-phosphate (14-methyl-hexadecanoyl, anteiso-C17) | cytosol | - | g.1270.peg.2816 | -
anteisoheptadecanoyl-phosphatidate cytidylyltransferase | CTP + H+ + 1,2-dianteisoheptadecanoyl-sn-glycerol 3-phosphate (14-methyl-hexadecanoyl, anteiso-C17) → CDP-1,2-dianteisoheptadecanoylglycerol (14-methyl-hexadecanoyl, anteiso-C17) + Diphosphate | cytosol | - | g.1270.peg.3914 | -
anteisoheptadecanoyl-CDPdiacylglycerolsn-glycerol-3-phosphate 3-phosphatidyltransferase | CDP-1,2-dianteisoheptadecanoylglycerol (14-methyl-hexadecanoyl, anteiso-C17) + Glycerol 3-phosphate → CMP + H+ + Phosphatidylglycerophosphate (14-methyl-hexadecanoyl, anteiso-C17) | cytosol | - | g.1270.peg.3781 | -
anteisoheptadecanoyl-Phosphatidylglycerophosphate phosphohydrolase | H2O + Phosphatidylglycerophosphate (14-methyl-hexadecanoyl, anteiso-C17) → Phosphatidylglycerol (14-methyl-hexadecanoyl, anteiso-C17) + phosphate | cytosol | - | unknown gene | -
anteisoheptadecanoyl-CDPdiacylglycerol-serine O-phosphatidyltransferase | CDP-1,2-dianteisoheptadecanoylglycerol (14-methyl-hexadecanoyl, anteiso-C17) + L-serine → CMP + H+ + Phosphatidylserine (14-methyl-hexadecanoyl, anteiso-C17) | cytosol | - | g.1270.peg.1658 | -
anteisoheptadecanoyl-phosphatidylserine decarboxylase | H+ + Phosphatidylserine (14-methyl-hexadecanoyl, anteiso-C17) → CO2 + Phosphatidylethanolamine (14-methyl-hexadecanoyl, anteiso-C17) | cytosol | - | g.1270.peg.1452 | -
anteisoheptadecanoyl-phosphatidic acid phosphatase | H2O + 1,2-dianteisoheptadecanoyl-sn-glycerol 3-phosphate (14-methyl-hexadecanoyl, anteiso-C17) → 1,2-Dianteisoheptadecanoyl-sn-glycerol + phosphate | cytosol | - | - | -
anteisoheptadecanoyl-UDP-glucosyltransferase (monoglucosyl) | 1,2-Dianteisoheptadecanoyl-sn-glycerol + UDPglucose ⇌ H+ + Monoglucosyl-1,2 dianteisoheptadecanoylglycerol + UDP | cytosol | - | unknown gene | -
anteisoheptadecanoyl-UDP-glucosyltransferase (diglucosyl) | Monoglucosyl-1,2 dianteisoheptadecanoylglycerol + UDPglucose ⇌ Diglucosyl-1,2 dianteisoheptadecanoylglycerol + H+ + UDP | cytosol | - | unknown gene | -
isotetradecanoyl-glycerol-3-phosphate O-acyltransferase | Glycerol 3-phosphate + H+ + fa1coa,Iso-C14:0 CoA Isotetradecanoyl-CoA → 1-isotetradecanoyl-sn-glycerol 3-phosphate (12-methyl-tridecanoyl, iso-C14) + CoA | cytosol | - | g.1270.peg.3554 and g.1270.peg.2090 | -
isotetradecanoyl-1-acylglycerol-3-phosphate O-acyltransferase | 1-isotetradecanoyl-sn-glycerol 3-phosphate (12-methyl-tridecanoyl, iso-C14) + fa1coa,Iso-C14:0 CoA Isotetradecanoyl-CoA → CoA + H+ + 1,2-diisotetradecanoyl-sn-glycerol 3-phosphate (12-methyl-tridecanoyl, iso-C14) | cytosol | - | g.1270.peg.2816 | -
isotetradecanoyl-phosphatidate cytidylyltransferase | CTP + H+ + 1,2-diisotetradecanoyl-sn-glycerol 3-phosphate (12-methyl-tridecanoyl, iso-C14) → CDP-1,2-diisotetradecanoylglycerol (12-methyl-tridecanoyl, iso-C14) + Diphosphate | cytosol | - | g.1270.peg.3914 | -
isotetradecanoyl-CDPdiacylglycerolsn-glycerol-3-phosphate 3-phosphatidyltransferase | CDP-1,2-diisotetradecanoylglycerol (12-methyl-tridecanoyl, iso-C14) + Glycerol 3-phosphate → CMP + H+ + Phosphatidylglycerophosphate (12-methyltridecanoyl, iso-C14) | cytosol | - | g.1270.peg.3781 | -
isotetradecanoyl-CDPdiacylglycerol-serine O-phosphatidyltransferase | CDP-1,2-diisotetradecanoylglycerol (12-methyl-tridecanoyl, iso-C14) + L-serine → CMP + H+ + Phosphatidylserine (12-methyl-tridecanoyl, iso-C14) | cytosol | - | g.1270.peg.1658 | -
isotetradecanoyl-phosphatidylserine decarboxylase | H+ + Phosphatidylserine (12-methyl-tridecanoyl, iso-C14) → CO2 + Phosphatidylethanolamine (12-methyl-tridecanoyl, iso-C14) | cytosol | - | g.1270.peg.1452 | -
isopentadecanoyl-glycerol-3-phosphate O-acyltransferase | Glycerol 3-phosphate + H+ + fa3coa,Iso-C15:0 CoA Isopentadecanoyl-CoA → 1-isopentadecanoyl-sn-glycerol 3-phosphate (13-methyl-tetradecanoyl, iso-C15) + CoA | cytosol | - | g.1270.peg.2090 and g.1270.peg.3554 | -
isopentadecanoyl-1-acylglycerol-3-phosphate O-acyltransferase | 1-isopentadecanoyl-sn-glycerol 3-phosphate (13-methyl-tetradecanoyl, iso-C15) + fa3coa,Iso-C15:0 CoA Isopentadecanoyl-CoA → CoA + H+ + 1,2-diisopentadecanoyl-sn-glycerol 3-phosphate (13-methyl-tetradecanoyl, iso-C15) | cytosol | - | g.1270.peg.2816 | -
isopentadecanoyl-phosphatidate cytidylyltransferase | CTP + H+ + 1,2-diisopentadecanoyl-sn-glycerol 3-phosphate (13-methyl-tetradecanoyl, iso-C15) → CDP-1,2-diisopentadecanoylglycerol (13-methyl-tetradecanoyl, iso-C15) + Diphosphate | cytosol | - | g.1270.peg.3914 | -
isopentadecanoyl-CDPdiacylglycerolsn-glycerol-3-phosphate 3-phosphatidyltransferase | CDP-1,2-diisopentadecanoylglycerol (13-methyl-tetradecanoyl, iso-C15) + Glycerol 3-phosphate → CMP + H+ + Phosphatidylglycerophosphate (13-methyltetradecanoyl, iso-C15) | cytosol | - | g.1270.peg.3781 | -
isopentadecanoyl-CDPdiacylglycerol-serine O-phosphatidyltransferase | CDP-1,2-diisopentadecanoylglycerol (13-methyl-tetradecanoyl, iso-C15) + L-serine → CMP + H+ + Phosphatidylserine (13-methyl-tetradecanoyl, iso-C15) | cytosol | - | g.1270.peg.1658 | -
isopentadecanoyl-phosphatidylserine decarboxylase | H+ + Phosphatidylserine (13-methyl-tetradecanoyl, iso-C15) → CO2 + Phosphatidylethanolamine (13-methyl-tetradecanoyl, iso-C15) | cytosol | - | g.1270.peg.1452 | -
isohexadecanoyl-glycerol-3-phosphate O-acyltransferase | Glycerol 3-phosphate + H+ + fa6coa,Iso-C16:0 CoA Isohexadecanoyl-CoA → 1-isohexadecanoyl-sn-glycerol 3-phosphate (14-methyl-pentadecanoyl, iso-C16) + CoA | cytosol | - | g.1270.peg.2090 and g.1270.peg.3554 | -
isohexadecanoyl-1-acylglycerol-3-phosphate O-acyltransferase | 1-isohexadecanoyl-sn-glycerol 3-phosphate (14-methyl-pentadecanoyl, iso-C16) + fa6coa,Iso-C16:0 CoA Isohexadecanoyl-CoA → CoA + H+ + 1,2-diisohexadecanoyl-sn-glycerol 3-phosphate (14-methyl-pentadecanoyl, iso-C16) | cytosol | - | g.1270.peg.2816 | -
isohexadecanoyl-phosphatidate cytidylyltransferase | CTP + H+ + 1,2-diisohexadecanoyl-sn-glycerol 3-phosphate (14-methyl-pentadecanoyl, iso-C16) → CDP-1,2-diisohexadecanoylglycerol (14-methyl-pentadecanoyl, iso-C16) + Diphosphate | cytosol | - | g.1270.peg.3914 | -
isohexadecanoyl-CDPdiacylglycerolsn-glycerol-3-phosphate 3-phosphatidyltransferase | CDP-1,2-diisohexadecanoylglycerol (14-methyl-pentadecanoyl, iso-C16) + Glycerol 3-phosphate → CMP + H+ + Phosphatidylglycerophosphate (14-methylpentadecanoyl, iso-C16) | cytosol | - | g.1270.peg.3781 | -
isohexadecanoyl-CDPdiacylglycerol-serine O-phosphatidyltransferase | CDP-1,2-diisohexadecanoylglycerol (14-methyl-pentadecanoyl, iso-C16) + L-serine → CMP + H+ + Phosphatidylserine (14-methyl-pentadecanoyl, iso-C16) | cytosol | - | g.1270.peg.1658 | -
isohexadecanoyl-phosphatidylserine decarboxylase | H+ + Phosphatidylserine (14-methyl-pentadecanoyl, iso-C16) → CO2 + Phosphatidylethanolamine (14-methyl-pentadecanoyl, iso-C16) | cytosol | - | g.1270.peg.1452 | -
isoheptadecanoyl-glycerol-3-phosphate O-acyltransferase | Glycerol 3-phosphate + fa11coa, Iso-C17:0 CoA Isoheptadecanoyl-CoA → 1-isoheptadecanoyl-sn-glycerol 3-phosphate (15-methyl-hexadecanoyl, iso-C17) + CoA | cytosol | - | g.1270.peg.3554 and g.1270.peg.2090 | -
isoheptadecanoyl-1-acylglycerol-3-phosphate O-acyltransferase | 1-isoheptadecanoyl-sn-glycerol 3-phosphate (15-methyl-hexadecanoyl, iso-C17) + fa11coa, Iso-C17:0 CoA Isoheptadecanoyl-CoA → CoA + 1,2-diisoheptadecanoyl-sn-glycerol 3-phosphate (15-methyl-hexadecanoyl, iso-C17) | cytosol | - | g.1270.peg.2816 | -
isoheptadecanoyl-phosphatidate cytidylyltransferase | CTP + H+ + 1,2-diisoheptadecanoyl-sn-glycerol 3-phosphate (15-methyl-hexadecanoyl, iso-C17) → CDP-1,2-diisoheptadecanoylglycerol (15-methyl-hexadecanoyl, iso-C17) + Diphosphate | cytosol | - | g.1270.peg.3914 | -
isoheptadecanoyl-CDPdiacylglycerolsn-glycerol-3-phosphate 3-phosphatidyltransferase | CDP-1,2-diisoheptadecanoylglycerol (15-methyl-hexadecanoyl, iso-C17) + Glycerol 3-phosphate → CMP + H+ + Phosphatidylglycerophosphate (15-methyl-hexadecanoyl, iso-C17) | cytosol | - | g.1270.peg.3781 | -
isoheptadecanoyl-Phosphatidylglycerophosphate phosphohydrolase | H2O + Phosphatidylglycerophosphate (15-methyl-hexadecanoyl, iso-C17) → Phosphatidylglycerol (15-methyl-hexadecanoyl, iso-C17) + phosphate | cytosol | - | unknown gene | -
isoheptadecanoyl-CDPdiacylglycerol-serine O-phosphatidyltransferase | CDP-1,2-diisoheptadecanoylglycerol (15-methyl-hexadecanoyl, iso-C17) + L-serine → CMP + H+ + Phosphatidylserine (15-methyl-hexadecanoyl, iso-C17) | cytosol | - | g.1270.peg.1658 | -
isoheptadecanoyl-phosphatidylserine decarboxylase | H+ + Phosphatidylserine (15-methyl-hexadecanoyl, iso-C17) → CO2 + Phosphatidylethanolamine (15-methyl-hexadecanoyl, iso-C17) | cytosol | - | g.1270.peg.1452 | -
isoheptadecanoyl-phosphatidic acid phosphatase | H2O + 1,2-diisoheptadecanoyl-sn-glycerol 3-phosphate (15-methyl-hexadecanoyl, iso-C17) → 1,2-Diisoheptadecanoyl-sn-glycerol + phosphate | cytosol | - | unknown gene | -
glycerol-3-phosphate cytidylyltransferase | CTP + Glycerol 3-phosphate + H+ → CDPglycerol + Diphosphate | cytosol | 2.7.7.39 | unknown gene | -
Glycerol-3-Phosphate Dehydrogenase (NAD) | Glycerol 3-phosphate + NAD+ ⇌ Dihydroxyacetone phosphate + H+ + NADH | cytosol | 1.1.1.8, 1.1.1.94 | g.1270.peg.2490 or g.1270.peg.2490 | -
Alkaline Phosphatase | Dihydroxyacetone phosphate + H2O → glycerone + phosphate | cytosol | 3.1.3, 3.1.3.1, 3.1.3.2 | g.1270.peg.1353 | -
glycerol-3-phosphate dehydrogenase (NADP) | Glycerol 3-phosphate + NADP+ ⇌ Dihydroxyacetone phosphate + H+ + NADPH | cytosol | 1.1.1.94 | g.1270.peg.2490 or g.1270.peg.2490 | -
glycerol-3-phosphate dehydrogenase (ubiquinone-8) | Glycerol 3-phosphate + Ubiquinone-8 → Dihydroxyacetone phosphate + Ubiquinol-8 | cytosol | - | g.1270.peg.767 or g.1270.peg.1219 | -
glycerol-3-phosphate dehydrogenase (menaquinone-8) | Glycerol 3-phosphate + Menaquinone 8 → Dihydroxyacetone phosphate + Menaquinol 8 | cytosol | - | g.1270.peg.767 or g.1270.peg.1219 | -
glycerol-3-phosphate dehydrogenase (demethylmenaquinone-8) | 2-Demethylmenaquinone 8 + Glycerol 3-phosphate → 2-Demethylmenaquinol 8 + Dihydroxyacetone phosphate | cytosol | 1.1.99.5 | g.1270.peg.1219 or g.1270.peg.767 | -
glycerol 3 phosphate dehydrogenase FAD irreversible | FAD + Glycerol 3-phosphate → Dihydroxyacetone phosphate + FADH2 | cytosol | - | g.1270.peg.767 or g.1270.peg.1219 | -
Phosphatidylserine syntase (n-C18:0) | CDP-1,2-dioctadecanoylglycerol + L-serine → CMP + H+ + phosphatidylserine (dioctadecanoyl, n-C18:0) | cytosol | 2.7.8.8 | g.1270.peg.1658 | -
Phosphatidylserine decarboxylase (n-C18:0) | H+ + phosphatidylserine (dioctadecanoyl, n-C18:0) → CO2 + phosphatidylethanolamine (dioctadecanoyl, n-C18:0) | cytosol | 4.1.1.65 | g.1270.peg.1452 | -
apolipoprotein N acyl transferase | Acetyl-CoA + H2O + 2,3,4,5-Tetrahydrodipicolinate ⇌ N Acetyl L 2 amino 6 oxopimelate + CoA | cytosol | - | g.1270.peg.1096 | -
6-carboxyhexanoate-CoA ligase | ATP + CoA + Pimelate → AMP + Pimeloyl-CoA + Diphosphate | cytosol | 6.2.1.14 | g.1270.peg.2395 | -
Glycerophosphodiester Phosphodiesterase (Glycerophosphocholine) | sn-Glycero-3-phosphocholine + H2O → Choline + Glycerol 3-phosphate + H+ | cytosol | 3.1.4.2, 3.1.4.46 | g.1270.peg.1619 | -
Lysophospholipase L1 (2-acylglycerophosphoethanolamine, n-C12:0) | 1-Acyl-sn-glycero-3-phosphoethanolamine (n-C12:0) + H2O → laurate + sn-Glycero-3-phosphoethanolamine + H+ | cytosol | - | g.1270.peg.4178 or g.1270.peg.1351 | -
Glycerophosphodiester phosphodiesterase (Glycerophosphoethanolamine) | sn-Glycero-3-phosphoethanolamine + H2O → Ethanolamine + Glycerol 3-phosphate + H+ | cytosol | 3.1.4.2, 3.1.4.46 | g.1270.peg.1619 | -
Lysophospholipase L1 (2-acylglycerophosphoethanolamine, n-C14:0) | 1-Acyl-sn-glycero-3-phosphoethanolamine (n-C14:0) + H2O → sn-Glycero-3-phosphoethanolamine + H+ + tetradecanoate (n-C14:0) | cytosol | - | g.1270.peg.4178 or g.1270.peg.1351 | -
Lysophospholipase L1 (2-acylglycerophosphoethanolamine, n-C14:1) | 1-Acyl-sn-glycero-3-phosphoethanolamine (n-C14:1) + H2O → sn-Glycero-3-phosphoethanolamine + H+ + tetradecenoate (n-C14:1) | cytosol | - | g.1270.peg.1351 or g.1270.peg.4178 | -
Lysophospholipase L1 (2-acylglycerophosphoethanolamine, n-C16:0) | 1-Acyl-sn-glycero-3-phosphoethanolamine (n-C16:0) + H2O → sn-Glycero-3-phosphoethanolamine + H+ + Hexadecanoate (n-C16:0) | cytosol | - | g.1270.peg.1351 or g.1270.peg.4178 | -
Lysophospholipase L1 (2-acylglycerophosphoethanolamine, n-C16:1) | 1-Acyl-sn-glycero-3-phosphoethanolamine (n-C16:1) + H2O → sn-Glycero-3-phosphoethanolamine + H+ + Hexadecenoate (n-C16:1) | cytosol | - | g.1270.peg.1351 or g.1270.peg.4178 | -
Lysophospholipase L1 (2-acylglycerophosphoethanolamine, n-C18:0) | 1-Acyl-sn-glycero-3-phosphoethanolamine (n-C18:0) + H2O → sn-Glycero-3-phosphoethanolamine + H+ + octadecanoate (n-C18:0) | cytosol | - | g.1270.peg.4178 or g.1270.peg.1351 | -
Lysophospholipase L1 (2-acylglycerophosphoethanolamine, n-C18:1) | 1-Acyl-sn-glycero-3-phosphoethanolamine (n-C18:1) + H2O → sn-Glycero-3-phosphoethanolamine + H+ + octadecenoate (n-C18:1) | cytosol | - | g.1270.peg.4178 or g.1270.peg.1351 | -
Lysophospholipase L1 (2-acylglycerophosphoglycerol, n-C12:0) | 1-Acyl-sn-glycero-3-phosphoglycerol (n-C12:0) + H2O → laurate + Glycerophosphoglycerol + H+ | cytosol | - | g.1270.peg.4178 or g.1270.peg.1351 | -
Glycerophosphodiester phosphodiesterase (Glycerophosphoglycerol) | Glycerophosphoglycerol + H2O → Glycerol 3-phosphate + Glycerol + H+ | cytosol | 3.1.4.46 | g.1270.peg.1619 | -
Lysophospholipase L1 (2-acylglycerophosphoglycerol, n-C14:0) | 1-Acyl-sn-glycero-3-phosphoglycerol (n-C14:0) + H2O → Glycerophosphoglycerol + H+ + tetradecanoate (n-C14:0) | cytosol | - | g.1270.peg.4178 or g.1270.peg.1351 | -
Lysophospholipase L1 (2-acylglycerophosphoglycerol, n-C14:1) | 1-Acyl-sn-glycero-3-phosphoglycerol (n-C14:1) + H2O → Glycerophosphoglycerol + H+ + tetradecenoate (n-C14:1) | cytosol | - | g.1270.peg.1351 or g.1270.peg.4178 | -
Lysophospholipase L1 (2-acylglycerophosphoglycerol, n-C16:0) | 1-Acyl-sn-glycero-3-phosphoglycerol (n-C16:0) + H2O → Glycerophosphoglycerol + H+ + Hexadecanoate (n-C16:0) | cytosol | - | g.1270.peg.4178 or g.1270.peg.1351 | -
Lysophospholipase L1 (2-acylglycerophosphoglycerol, n-C16:1) | 1-Acyl-sn-glycero-3-phosphoglycerol (n-C16:1) + H2O → Glycerophosphoglycerol + H+ + Hexadecenoate (n-C16:1) | cytosol | - | g.1270.peg.1351 or g.1270.peg.4178 | -
Lysophospholipase L1 (2-acylglycerophosphoglycerol, n-C18:0) | 1-Acyl-sn-glycero-3-phosphoglycerol (n-C18:0) + H2O → Glycerophosphoglycerol + H+ + octadecanoate (n-C18:0) | cytosol | - | g.1270.peg.1351 or g.1270.peg.4178 | -
Lysophospholipase L1 (2-acylglycerophosphoglycerol, n-C18:1) | 1-Acyl-sn-glycero-3-phosphoglycerol (n-C18:1) + H2O → Glycerophosphoglycerol + H+ + octadecenoate (n-C18:1) | cytosol | - | g.1270.peg.4178 or g.1270.peg.1351 | -
Lysophospholipase L2 (2-acylglycerophosphotidate, n-C12:0) | 2-dodecanoyl-sn-glycerol 3-phosphate + H2O → laurate + Glycerol 3-phosphate + 2 H+ | cytosol | 3.1.1.5 | g.1270.peg.1351 or g.1270.peg.4178 | -
Lysophospholipase L2 (2-acylglycerophosphotidate, n-C14:0) | 2-tetradecanoyl-sn-glycerol 3-phosphate + H2O → Glycerol 3-phosphate + 2 H+ + tetradecanoate (n-C14:0) | cytosol | 3.1.1.5 | g.1270.peg.1351 or g.1270.peg.4178 | -
Lysophospholipase L2 (2-acylglycerophosphotidate, n-C14:1) | 2-tetradec-7-enoyl-sn-glycerol 3-phosphate + H2O → Glycerol 3-phosphate + 2 H+ + tetradecenoate (n-C14:1) | cytosol | 3.1.1.5 | g.1270.peg.4178 or g.1270.peg.1351 | -
Lysophospholipase L2 (2-acylglycerophosphotidate, n-C16:0) | 2-hexadecanoyl-sn-glycerol 3-phosphate + H2O → Glycerol 3-phosphate + 2 H+ + Hexadecanoate (n-C16:0) | cytosol | 3.1.1.5 | g.1270.peg.4178 or g.1270.peg.1351 | -
Lysophospholipase L2 (2-acylglycerophosphotidate, n-C16:1) | 2-hexadec-9-enoyl-sn-glycerol 3-phosphate + H2O → Glycerol 3-phosphate + 2 H+ + Hexadecenoate (n-C16:1) | cytosol | - | g.1270.peg.1351 or g.1270.peg.4178 | -
Lysophospholipase L2 (2-acylglycerophosphotidate, n-C18:0) | 2-octadecanoyl-sn-glycerol 3-phosphate + H2O → Glycerol 3-phosphate + 2 H+ + octadecanoate (n-C18:0) | cytosol | 3.1.1.5 | g.1270.peg.4178 or g.1270.peg.1351 | -
Lysophospholipase L2 (2-acylglycerophosphotidate, n-C18:1) | 2-octadec-11-enoyl-sn-glycerol 3-phosphate + H2O → Glycerol 3-phosphate + 2 H+ + octadecenoate (n-C18:1) | cytosol | - | g.1270.peg.1351 or g.1270.peg.4178 | -
Lysophospholipase L2 (2-acylglycerophosphoethanolamine, n-C12:0) | 2-Acyl-sn-glycero-3-phosphoethanolamine (n-C12:0) + H2O → laurate + sn-Glycero-3-phosphoethanolamine + H+ | cytosol | - | g.1270.peg.1351 or g.1270.peg.4178 | -
Lysophospholipase L2 (2-acylglycerophosphoethanolamine, n-C14:0) | 2-Acyl-sn-glycero-3-phosphoethanolamine (n-C14:0) + H2O → sn-Glycero-3-phosphoethanolamine + H+ + tetradecanoate (n-C14:0) | cytosol | - | g.1270.peg.4178 or g.1270.peg.1351 | -
Lysophospholipase L2 (2-acylglycerophosphoethanolamine, n-C14:1) | 2-Acyl-sn-glycero-3-phosphoethanolamine (n-C14:1) + H2O → sn-Glycero-3-phosphoethanolamine + H+ + tetradecenoate (n-C14:1) | cytosol | - | g.1270.peg.1351 or g.1270.peg.4178 | -
Lysophospholipase L2 (2-acylglycerophosphoethanolamine, n-C16:0) | 2-Acyl-sn-glycero-3-phosphoethanolamine (n-C16:0) + H2O → sn-Glycero-3-phosphoethanolamine + H+ + Hexadecanoate (n-C16:0) | cytosol | 3.1.1.5 | g.1270.peg.1351 or g.1270.peg.4178 | -
Lysophospholipase L2 (2-acylglycerophosphoethanolamine, n-C16:1) | 2-Acyl-sn-glycero-3-phosphoethanolamine (n-C16:1) + H2O → sn-Glycero-3-phosphoethanolamine + H+ + Hexadecenoate (n-C16:1) | cytosol | - | g.1270.peg.1351 or g.1270.peg.4178 | -
Lysophospholipase L2 (2-acylglycerophosphoethanolamine, n-C18:0) | 2-Acyl-sn-glycero-3-phosphoethanolamine (n-C18:0) + H2O → sn-Glycero-3-phosphoethanolamine + H+ + octadecanoate (n-C18:0) | cytosol | 3.1.1.5 | g.1270.peg.1351 or g.1270.peg.4178 | -
Lysophospholipase L2 (2-acylglycerophosphoethanolamine, n-C18:1) | 2-Acyl-sn-glycero-3-phosphoethanolamine (n-C18:1) + H2O → sn-Glycero-3-phosphoethanolamine + H+ + octadecenoate (n-C18:1) | cytosol | - | g.1270.peg.4178 or g.1270.peg.1351 | -
Lysophospholipase L2 (2-acylglycerophosphoglycerol, n-C12:0) | 2-Acyl-sn-glycero-3-phosphoglycerol (n-C12:0) + H2O → laurate + Glycerophosphoglycerol + H+ | cytosol | - | g.1270.peg.4178 or g.1270.peg.1351 | -
Lysophospholipase L2 (2-acylglycerophosphoglycerol, n-C14:0) | 2-Acyl-sn-glycero-3-phosphoglycerol (n-C14:0) + H2O → Glycerophosphoglycerol + H+ + tetradecanoate (n-C14:0) | cytosol | - | g.1270.peg.1351 or g.1270.peg.4178 | -
Lysophospholipase L2 (2-acylglycerophosphoglycerol, n-C14:1) | 2-Acyl-sn-glycero-3-phosphoglycerol (n-C14:1) + H2O → Glycerophosphoglycerol + H+ + tetradecenoate (n-C14:1) | cytosol | - | g.1270.peg.1351 or g.1270.peg.4178 | -
Lysophospholipase L2 (2-acylglycerophosphoglycerol, n-C16:0) | 2-Acyl-sn-glycero-3-phosphoglycerol (n-C16:0) + H2O → Glycerophosphoglycerol + H+ + Hexadecanoate (n-C16:0) | cytosol | - | g.1270.peg.1351 or g.1270.peg.4178 | -
Lysophospholipase L2 (2-acylglycerophosphoglycerol, n-C16:1) | 2-Acyl-sn-glycero-3-phosphoglycerol (n-C16:1) + H2O → Glycerophosphoglycerol + H+ + Hexadecenoate (n-C16:1) | cytosol | - | g.1270.peg.1351 or g.1270.peg.4178 | -
Lysophospholipase L2 (2-acylglycerophosphoglycerol, n-C18:0) | 2-Acyl-sn-glycero-3-phosphoglycerol (n-C18:0) + H2O → Glycerophosphoglycerol + H+ + octadecanoate (n-C18:0) | cytosol | - | g.1270.peg.4178 or g.1270.peg.1351 | -
Lysophospholipase L2 (2-acylglycerophosphoglycerol, n-C18:1) | 2-Acyl-sn-glycero-3-phosphoglycerol (n-C18:1) + H2O → Glycerophosphoglycerol + H+ + octadecenoate (n-C18:1) | cytosol | - | g.1270.peg.4178 or g.1270.peg.1351 | -
Phosphoethanolamine Cytidyltransferase | CTP + O-phosphonatoethanaminium(1-) + H+ → CDP-ethanolamine(1-) + Diphosphate | cytosol | 2.7.7.14 | g.1270.peg.1574 | -

Genes: g.1270.peg.3669, g.1270.peg.2816, g.1270.peg.1353, g.1270.peg.1096, g.1270.peg.2395, g.1270.peg.2494, g.1270.peg.89, g.1270.peg.3914, g.1270.peg.2090, g.1270.peg.3554, g.1270.peg.2490, g.1270.peg.767, g.1270.peg.1219, g.1270.peg.1227, g.1270.peg.1619, g.1270.peg.1351, g.1270.peg.4178, g.1270.peg.1574, g.1270.peg.3781, g.1270.peg.1452, g.1270.peg.1658

Subsystem: Glycerophospholipid metabolism